Pathway: Aminoacyl-tRNA biosynthesis - Halomonas sp. SF2003
KEGG pathway haf00970
Organism: Halomonas sp. SF2003 (Prokaryotes > Bacteria > other Gammaproteobacteria > Halomonas)
Derived from the reference map by orthology, which does not show that the pathway is active here.
Class: Genetic Information Processing > Translation

[Reactions]
  L-Tyrosine => L-Tyrosyl-tRNA(Tyr). ATP + L-Tyrosine + tRNA(Tyr) <=> AMP + Diphosphate + L-Tyrosyl-tRNA(Tyr) (R02918, EC 6.1.1.1). Catalysed by tyrosyl-tRNA synthetase: C8233_10245.
  L-Alanine => L-Alanyl-tRNA. ATP + L-Alanine + tRNA(Ala) <=> AMP + Diphosphate + L-Alanyl-tRNA (R03038, EC 6.1.1.7). Catalysed by alanyl-tRNA synthetase: C8233_13255.
  L-Arginine => L-Arginyl-tRNA(Arg). ATP + L-Arginine + tRNA(Arg) <=> AMP + Diphosphate + L-Arginyl-tRNA(Arg) (R03646, EC 6.1.1.19). Catalysed by arginyl-tRNA synthetase: C8233_13140.
  L-Asparaginyl-tRNA(Asn) => L-Aspartyl-tRNA(Asn). L-Asparaginyl-tRNA(Asn) + L-Glutamate + Orthophosphate + ADP <=> L-Aspartyl-tRNA(Asn) + L-Glutamine + ATP + H2O (R04212, EC 6.3.5.6). Catalysed by aspartyl-tRNA(Asn)/glutamyl-tRNA(Gln) amidotransferase subunit A: C8233_03560, C8233_03890, C8233_04125, C8233_07730; aspartyl-tRNA(Asn)/glutamyl-tRNA(Gln) amidotransferase subunit B: gatB (C8233_07735); aspartyl-tRNA(Asn)/glutamyl-tRNA(Gln) amidotransferase subunit C: C8233_07725.
  L-Cysteine => L-Cysteinyl-tRNA(Cys). ATP + L-Cysteine + tRNA(Cys) <=> AMP + Diphosphate + L-Cysteinyl-tRNA(Cys) (R03650, EC 6.1.1.16). Catalysed by cysteinyl-tRNA synthetase: C8233_16225.
  L-Glutamine => Glutaminyl-tRNA. ATP + L-Glutamine + tRNA(Gln) <=> AMP + Diphosphate + Glutaminyl-tRNA (R03652, EC 6.1.1.18). Catalysed by glutaminyl-tRNA synthetase: C8233_16220.
  Glutaminyl-tRNA => L-Glutamyl-tRNA(Gln). Glutaminyl-tRNA + L-Glutamate + Orthophosphate + ADP <=> L-Glutamyl-tRNA(Gln) + L-Glutamine + ATP + H2O (R03905, EC 6.3.5.7). Catalysed by aspartyl-tRNA(Asn)/glutamyl-tRNA(Gln) amidotransferase subunit A: C8233_03560, C8233_03890, C8233_04125, C8233_07730; aspartyl-tRNA(Asn)/glutamyl-tRNA(Gln) amidotransferase subunit B: gatB; aspartyl-tRNA(Asn)/glutamyl-tRNA(Gln) amidotransferase subunit C: C8233_07725.
  Glycine => Glycyl-tRNA(Gly). ATP + Glycine + tRNA(Gly) <=> AMP + Diphosphate + Glycyl-tRNA(Gly) (R03654, EC 6.1.1.14). Catalysed by glycyl-tRNA synthetase alpha chain: glyQ (C8233_11095); glycyl-tRNA synthetase beta chain: C8233_11100.
  L-Isoleucine => L-Isoleucyl-tRNA(Ile). ATP + L-Isoleucine + tRNA(Ile) <=> AMP + Diphosphate + L-Isoleucyl-tRNA(Ile) (R03656, EC 6.1.1.5). Catalysed by isoleucyl-tRNA synthetase: C8233_12230.
  L-Leucine => L-Leucyl-tRNA. ATP + L-Leucine + tRNA(Leu) <=> AMP + Diphosphate + L-Leucyl-tRNA (R03657, EC 6.1.1.4). Catalysed by leucyl-tRNA synthetase: C8233_08095.
  L-Lysine => L-Lysyl-tRNA. ATP + L-Lysine + tRNA(Lys) <=> AMP + Diphosphate + L-Lysyl-tRNA (R03658, EC 6.1.1.6). Catalysed by lysyl-tRNA synthetase, class II: lysS (C8233_12720).
  L-Methionine => L-Methionyl-tRNA. ATP + L-Methionine + tRNA(Met) <=> AMP + Diphosphate + L-Methionyl-tRNA (R03659, EC 6.1.1.10). Catalysed by methionyl-tRNA synthetase: metG (C8233_16930).
  L-Methionyl-tRNA + 10-Formyltetrahydrofolate <=> Tetrahydrofolate + N-Formylmethionyl-tRNA (R03940, EC 2.1.2.9). Catalysed by methionyl-tRNA formyltransferase: C8233_13935.
  L-Phenylalanine => L-Phenylalanyl-tRNA(Phe). ATP + L-Phenylalanine + tRNA(Phe) <=> AMP + Diphosphate + L-Phenylalanyl-tRNA(Phe) (R03660, EC 6.1.1.20). Catalysed by phenylalanyl-tRNA synthetase alpha chain: C8233_16515; phenylalanyl-tRNA synthetase beta chain: C8233_16520.
  L-Proline => L-Prolyl-tRNA(Pro). ATP + L-Proline + tRNA(Pro) <=> AMP + Diphosphate + L-Prolyl-tRNA(Pro) (R03661, EC 6.1.1.15). Catalysed by prolyl-tRNA synthetase: C8233_15795.
  L-Serine => L-Seryl-tRNA(Ser). ATP + L-Serine + tRNA(Ser) <=> AMP + Diphosphate + L-Seryl-tRNA(Ser) (R03662, EC 6.1.1.11). Catalysed by seryl-tRNA synthetase: C8233_07175.
  L-Threonine => L-Threonyl-tRNA(Thr). ATP + L-Threonine + tRNA(Thr) <=> AMP + Diphosphate + L-Threonyl-tRNA(Thr) (R03663, EC 6.1.1.3). Catalysed by threonyl-tRNA synthetase: C8233_16495.
  L-Tryptophan => L-Tryptophanyl-tRNA(Trp). ATP + L-Tryptophan + tRNA(Trp) <=> AMP + Diphosphate + L-Tryptophanyl-tRNA(Trp) (R03664, EC 6.1.1.2). Catalysed by tryptophanyl-tRNA synthetase: C8233_12845, C8233_13665.
  L-Valine => L-Valyl-tRNA(Val). ATP + L-Valine + tRNA(Val) <=> AMP + Diphosphate + L-Valyl-tRNA(Val) (R03665, EC 6.1.1.9). Catalysed by valyl-tRNA synthetase: C8233_09775.
  L-Aspartate => L-Aspartyl-tRNA(Asp). tRNA(Asp) + L-Aspartate + ATP <=> L-Aspartyl-tRNA(Asp) + Diphosphate + AMP (R05577, EC 6.1.1.12). Catalysed by aspartyl-tRNA synthetase: C8233_02480.
  L-Glutamate => L-Glutamyl-tRNA(Glu). tRNA(Glu) + L-Glutamate + ATP <=> L-Glutamyl-tRNA(Glu) + Diphosphate + AMP (R05578, EC 6.1.1.17). Catalysed by glutamyl-tRNA synthetase: C8233_08590.
  L-Serine => L-Seryl-tRNA(Sec). ATP + L-Serine + tRNA(Sec) <=> AMP + Diphosphate + L-Seryl-tRNA(Sec) (R08218, EC 6.1.1.11). Catalysed by seryl-tRNA synthetase: C8233_07175.

[Other genes on the map]
  C8233_08225: tRNA-Ala [K14218]
  C8233_08585: tRNA-Ala [K14218]
  C8233_12655: tRNA-Ala [K14218]
  C8233_15845: tRNA-Ala [K14218]
  C8233_15850: tRNA-Ala [K14218]
  C8233_05915: tRNA-Arg [K14219]
  C8233_11585: tRNA-Arg [K14219]
  C8233_13275: tRNA-Arg [K14219]
  C8233_13280: tRNA-Arg [K14219]
  C8233_16245: tRNA-Arg [K14219]
  C8233_07900: tRNA-Asn [K14220]
  C8233_07905: tRNA-Asn [K14220]
  C8233_07910: tRNA-Asn [K14220]
  C8233_09625: tRNA-Asp [K14221]
  C8233_09635: tRNA-Asp [K14221]
  C8233_09640: tRNA-Asp [K14221]
  C8233_15820: tRNA-Cys [K14222]
  C8233_07850: tRNA-Gln [K14223]
  C8233_10105: tRNA-Gln [K14223]
  C8233_10120: tRNA-Gln [K14223]
  C8233_08580: tRNA-Glu [K14224]
  C8233_14675: tRNA-Glu [K14224]
  C8233_14685: tRNA-Glu [K14224]
  C8233_14695: tRNA-Glu [K14224]
  C8233_14705: tRNA-Glu [K14224]
  C8233_05415: tRNA-Gly [K14225]
  C8233_11845: tRNA-Gly [K14225]
  C8233_14680: tRNA-Gly [K14225]
  C8233_14690: tRNA-Gly [K14225]
  C8233_14700: tRNA-Gly [K14225]
  C8233_14710: tRNA-Gly [K14225]
  C8233_15825: tRNA-Gly [K14225]
  C8233_16250: tRNA-His [K14226]
  C8233_16255: tRNA-His [K14226]
  C8233_08230: tRNA-Ile [K14227]
  C8233_12650: tRNA-Ile [K14227]
  C8233_07140: tRNA-Leu [K14228]
  C8233_09565: tRNA-Leu [K14228]
  C8233_09570: tRNA-Leu [K14228]
  C8233_09575: tRNA-Leu [K14228]
  C8233_09580: tRNA-Leu [K14228]
  C8233_10405: tRNA-Leu [K14228]
  C8233_14110: tRNA-Leu [K14228]
  C8233_15815: tRNA-Leu [K14228]
  C8233_13685: tRNA-Lys [K14229]
  C8233_13690: tRNA-Lys [K14229]
  C8233_13695: tRNA-Lys [K14229]
  C8233_07885: tRNA-Met [K14230]
  C8233_07915: tRNA-Met [K14230]
  C8233_08790: tRNA-Met [K14230]
  C8233_10400: tRNA-Met [K14230]
  C8233_12515: tRNA-Met [K14230]
  C8233_12520: tRNA-Met [K14230]
  C8233_12525: tRNA-Met [K14230]
  C8233_10110: tRNA-Phe [K14231]
  C8233_10125: tRNA-Phe [K14231]
  C8233_01310: tRNA-Pro [K14232]
  C8233_12185: tRNA-Pro [K14232]
  C8233_16240: tRNA-Pro [K14232]
  C8233_05055: tRNA-Ser [K14233]
  C8233_05060: tRNA-Ser [K14233]
  C8233_13270: tRNA-Ser [K14233]
  C8233_14740: tRNA-Ser [K14233]
  C8233_10115: tRNA-Thr [K14234]
  C8233_11850: tRNA-Thr [K14234]
  C8233_11855: tRNA-Trp [K14235]
  C8233_11840: tRNA-Tyr [K14236]
  C8233_09630: tRNA-Val [K14237]
  C8233_09645: tRNA-Val [K14237]
  C8233_16615: tRNA-Val [K14237]
  C8233_16620: tRNA-Val [K14237]
  C8233_16625: tRNA-Val [K14237]
